One subsystem of 2015_07_15_model (marichards/methanococcus), a genome-scale metabolic model of an organism or community that the file does not name: 5 reactions and 11 genes.

reaction | equation | compartment | EC | gene rule | PMID
Dihydrolipoamide:NAD+ oxidoreductase | NAD + Dihydrolipoamide <=> H + NADH + Lipoamide | cytosol | 1.8.1.4 | mmp1332 | -
(S)-Malate hydro-lyase | L-Malate <=> Fumarate + H2O | cytosol | 4.2.1.2 | mmp0130 or mmp1548 | -
fumarate reductase | Fumarate + 2-Demethylmenaquinol_8 <=> Succinate + 2-Demethylmenaquinone_8 | cytosol | 1.3.99.1 | (mmp1277 and mmp1067) or mmp1277 | -
Succinate:CoA ligase (ADP-forming) | CoA + Succinate + ATP <=> Phosphate + ADP + Succinyl-CoA | cytosol | 6.2.1.4, 6.2.1.5 | mmp1105 and mmp0955 | -
2-oxoglutarate synthase (rev) | H + CO2 + Reducedferredoxin + Succinyl-CoA <=> CoA + 2-Oxoglutarate + Oxidizedferredoxin | cytosol | 1.2.7.3 | mmp1687 and mmp1316 and mmp0003 and mmp1315 | -

Subsystem: TCA Cycle